One subsystem of AGORA2 Escherichia coli O104 H4 str 11 02030, a genome-scale metabolic model of Escherichia coli O104 H4 str 11 02030, version 2.01: 18 reactions and 10 genes.

1. Hydrolysis of L-alanyl-L-aspartate, EC 3.4.11.23
   L-alanyl-L-aspartate + H2O <=> L-alanine + L-aspartate  (cytosol)
   Genes: (WP_001018194.1 or BAE56_RS17105) or BAE56_RS15400 or BAE56_RS03520 or BAE56_RS21800 or BAE56_RS17590 or BAE56_RS21260 or (BAE56_RS04190 or WP_000133582.1) or (BAE56_RS21260 or BAE56_RS15875)
   MetaNetX MNXR63966

2. Hydrolysis of L-alanyl-L-glutamine, EC 3.4.11.23
   L-alanyl-L-glutamine + H2O <=> L-alanine + L-glutamine  (cytosol)
   Genes: (BAE56_RS17105 or WP_001018194.1) or BAE56_RS15400 or BAE56_RS03520 or BAE56_RS21800 or BAE56_RS17590 or BAE56_RS21260 or (BAE56_RS04190 or WP_000133582.1) or (BAE56_RS15875 or BAE56_RS21260)
   MetaNetX MNXR63967

3. Hydrolysis of L-alanyl-L-glutamate, EC 3.4.11.23
   L-alanyl-L-glutamate + H2O <=> L-alanine + L-glutamate  (cytosol)
   Genes: (BAE56_RS17105 or WP_001018194.1) or BAE56_RS15400 or BAE56_RS03520 or BAE56_RS21800 or BAE56_RS17590 or BAE56_RS21260 or (BAE56_RS04190 or WP_000133582.1) or (BAE56_RS15875 or BAE56_RS21260)
   MetaNetX MNXR46338

4. Hydrolysis of L-alanylglycine, EC 3.4.11.23
   L-alanylglycine + H2O <=> L-alanine + Glycine  (cytosol)
   Genes: (BAE56_RS17105 or WP_001018194.1) or BAE56_RS15400 or BAE56_RS03520 or BAE56_RS21800 or BAE56_RS17590 or BAE56_RS21260 or (WP_000133582.1 or BAE56_RS04190) or (BAE56_RS15875 or BAE56_RS21260)
   MetaNetX MNXR63968

5. Hydrolysis of L-alanyl-L-histidine, EC 3.4.11.23
   L-alanyl-L-histidine + H2O <=> L-alanine + L-histidine  (cytosol)
   Genes: (WP_001018194.1 or BAE56_RS17105) or BAE56_RS15400 or BAE56_RS03520 or BAE56_RS21800 or BAE56_RS17590 or BAE56_RS21260 or (BAE56_RS04190 or WP_000133582.1) or (BAE56_RS21260 or BAE56_RS15875)
   MetaNetX MNXR63969

6. Hydrolysis of L-alanyl-L-leucine, EC 3.4.11.23
   L-alanyl-L-leucine + H2O <=> L-alanine + L-leucine  (cytosol)
   Genes: (WP_001018194.1 or BAE56_RS17105) or BAE56_RS15400 or BAE56_RS03520 or BAE56_RS21800 or BAE56_RS17590 or BAE56_RS21260 or (BAE56_RS04190 or WP_000133582.1) or (BAE56_RS15875 or BAE56_RS21260)
   MetaNetX MNXR14387

7. Hydrolysis of L-alanyl-L-threonine, EC 3.4.11.23
   L-alanyl-L-threonine + H2O <=> L-alanine + L-threonine  (cytosol)
   Genes: (WP_001018194.1 or BAE56_RS17105) or BAE56_RS15400 or BAE56_RS03520 or BAE56_RS21800 or BAE56_RS17590 or BAE56_RS21260 or (WP_000133582.1 or BAE56_RS04190) or (BAE56_RS15875 or BAE56_RS21260)
   MetaNetX MNXR80879

8. Hydrolysis of L-methionyl-L-alanine, EC 3.4.11.23
   H2O + L-methionyl-L-alanine <=> L-alanine + L-methionine  (cytosol)
   Genes: (WP_001018194.1 or BAE56_RS17105) or BAE56_RS15400 or BAE56_RS03520 or BAE56_RS21800 or BAE56_RS17590 or BAE56_RS21260 or (WP_000133582.1 or BAE56_RS04190) or (BAE56_RS15875 or BAE56_RS21260)
   MetaNetX MNXR80876

9. Hydrolysis of Glycyl-L-methionine, EC 3.4.11.23
   Glycyl-L-methionine + H2O <=> Glycine + L-methionine  (cytosol)
   Genes: (WP_001018194.1 or BAE56_RS17105) or BAE56_RS15400 or BAE56_RS03520 or BAE56_RS21800 or BAE56_RS17590 or BAE56_RS21260 or (BAE56_RS04190 or WP_000133582.1) or (BAE56_RS21260 or BAE56_RS15875)
   MetaNetX MNXR63965

10. Hydrolysis of Glycyl-L-asparagine, EC 3.4.11.23
   Glycyl-L-asparagine + H2O <=> L-asparagine + Glycine  (cytosol)
   Genes: (BAE56_RS17105 or WP_001018194.1) or BAE56_RS15400 or BAE56_RS03520 or BAE56_RS21800 or BAE56_RS17590 or BAE56_RS21260 or (BAE56_RS04190 or WP_000133582.1) or (BAE56_RS15875 or BAE56_RS21260)
   MetaNetX MNXR63971

11. Hydrolysis of Glycyl-L-aspartate, EC 3.4.11.23
   Glycyl-L-aspartate + H2O <=> L-aspartate + Glycine  (cytosol)
   Genes: (WP_001018194.1 or BAE56_RS17105) or BAE56_RS15400 or BAE56_RS03520 or BAE56_RS21800 or BAE56_RS17590 or BAE56_RS21260 or (BAE56_RS04190 or WP_000133582.1) or (BAE56_RS21260 or BAE56_RS15875)
   MetaNetX MNXR63975

12. Hydrolysis of Glycyl-L-glutamine, EC 3.4.11.23
   Glycyl-L-glutamine + H2O <=> L-glutamine + Glycine  (cytosol)
   Genes: (BAE56_RS17105 or WP_001018194.1) or BAE56_RS15400 or BAE56_RS03520 or BAE56_RS21800 or BAE56_RS17590 or BAE56_RS21260 or (BAE56_RS04190 or WP_000133582.1) or (BAE56_RS21260 or BAE56_RS15875)
   MetaNetX MNXR63972

13. Hydrolysis of Glycyl-L-glutamate, EC 3.4.11.23
   Glycyl-L-glutamate + H2O <=> L-glutamate + Glycine  (cytosol)
   Genes: (WP_001018194.1 or BAE56_RS17105) or BAE56_RS15400 or BAE56_RS03520 or BAE56_RS21800 or BAE56_RS17590 or BAE56_RS21260 or (BAE56_RS04190 or WP_000133582.1) or (BAE56_RS21260 or BAE56_RS15875)
   MetaNetX MNXR63973

14. Hydrolysis of Glycylleucine, EC 3.4.11.2
   Glycylleucine + H2O <=> Glycine + L-leucine  (cytosol)
   Genes: (BAE56_RS17105 or WP_001018194.1) or BAE56_RS15400 or BAE56_RS03520 or BAE56_RS21800 or BAE56_RS17590 or BAE56_RS21260 or (BAE56_RS04190 or WP_000133582.1) or (BAE56_RS15875 or BAE56_RS21260)
   MetaNetX MNXR100349

15. Hydrolysis of Glycylphenylalanine, EC 3.4.11.2
   Glycylphenylalanine + H2O <=> Glycine + L-phenylalanine  (cytosol)
   Genes: (BAE56_RS17105 or WP_001018194.1) or BAE56_RS15400 or BAE56_RS03520 or BAE56_RS21800 or BAE56_RS17590 or BAE56_RS21260 or (BAE56_RS04190 or WP_000133582.1) or (BAE56_RS21260 or BAE56_RS15875)
   MetaNetX MNXR100357

16. Hydrolysis of Prolylglycine, EC 3.4.13.18
   Glycylproline + H2O <=> Glycine + L-proline  (cytosol)
   Genes: (BAE56_RS17105 or WP_001018194.1) or BAE56_RS15400 or BAE56_RS03520 or BAE56_RS21800 or BAE56_RS17590 or BAE56_RS21260 or (WP_000133582.1 or BAE56_RS04190) or (BAE56_RS15875 or BAE56_RS21260)
   MetaNetX MNXR100360

17. Hydrolysis of Glycyl-L-tyrosine, EC 3.4.11.23
   Glycyl-L-tyrosine + H2O <=> Glycine + L-tyrosine  (cytosol)
   Genes: (BAE56_RS17105 or WP_001018194.1) or BAE56_RS15400 or BAE56_RS03520 or BAE56_RS21800 or BAE56_RS17590 or BAE56_RS21260 or (BAE56_RS04190 or WP_000133582.1) or (BAE56_RS21260 or BAE56_RS15875)
   MetaNetX MNXR29607

18. Gly-Cys aminopeptidase
   Gly-Cys + H2O => L-cysteine + Glycine  (cytosol)
   Genes: (WP_001018194.1 or BAE56_RS17105) or BAE56_RS15400 or BAE56_RS03520 or BAE56_RS21800 or BAE56_RS17590 or BAE56_RS21260 or (WP_000133582.1 or BAE56_RS04190) or (BAE56_RS15875 or BAE56_RS21260)
   MetaNetX MNXR29604

Subsystem: Peptide metabolism